NAD metabolism in Escherichia coli O104 H4 str GOS2
Subsystem of AGORA2 Escherichia coli O104 H4 str GOS2, a genome-scale metabolic model of Escherichia coli O104 H4 str GOS2, version 2.01. It holds 19 reactions and 26 genes.

1. L-aspartate oxidase, EC 1.4.3.16
   L-aspartate + H2O + O2 → Hydrogen peroxide + Ammonium + Oxaloacetate  (cytosol)
   Genes: WP_001094498.1 or IQC_RS0117125

2. L-aspartate oxidase, EC 1.4.3.16
   L-aspartate + Fumarate → H+ + Iminoaspartate + Succinate  (cytosol)

3. quinolinate synthase, EC 4.1.99.-
   Dihydroxyacetone phosphate + Iminoaspartate → 2 H2O + phosphate + quinolinate(2-)  (cytosol)
   Genes: 1038927.5.2158.peg

4. Nicotinate-Nucleotide Diphosphorylase (Carboxylating), EC 2.4.2.19
   2 H+ + 5-Phospho-alpha-D-ribose 1-diphosphate + quinolinate(2-) → CO2 + Nicotinate D-ribonucleotide + Diphosphate  (cytosol)
   Genes: 1038927.5.591.peg

5. Nicotinate-Nucleotide Adenylyltransferase, EC 2.7.7.1, 2.7.7.18
   ATP + H+ + Nicotinate D-ribonucleotide → Deamino-NAD+ + Diphosphate  (cytosol)
   Genes: 1038927.5.2644.peg

6. NAD synthase (nh3), EC 6.3.1.5, 6.3.5.1
   ATP + Deamino-NAD+ + Ammonium → AMP + H+ + NAD+ + Diphosphate  (cytosol)
   Genes: 1038927.5.5236.peg

7. NAD Synthase (Glutamine-Hydrolysing), EC 6.3.5.1
   ATP + Deamino-NAD+ + L-glutamine + H2O → AMP + L-glutamate + H+ + NAD+ + Diphosphate  (cytosol)
   Genes: WP_000970109.1

8. Nicotinate-nucleotide dimethylbenzimidazole phosphoribosyltransferase, EC 2.4.2.21
   5,6-Dimethylbenzimidazole + Nicotinate D-ribonucleotide → N1-(5-Phospho-alpha-D-ribosyl)-5,6-dimethylbenzimidazole + H+ + Nicotinate  (cytosol)
   Genes: WP_001193802.1 or IQC_RS0104625

9. NAPRTase, EC 2.4.2.11
   H+ + Nicotinate + 5-Phospho-alpha-D-ribose 1-diphosphate → Nicotinate D-ribonucleotide + Diphosphate  (cytosol)
   Genes: WP_001297200.1 or IQC_RS0121770

10. Nicotinate D-Ribonucleotide Phosphohydrolase, EC 3.1.3.-, 3.1.3.5
   H2O + Nicotinate D-ribonucleotide → Nicotinate D-ribonucleoside + phosphate  (cytosol)
   Genes: IQC_RS0111870

11. nucleotide phosphatase, EC 2.4.2.1
   H+ + Nicotinate + alpha-D-Ribose 1-phosphate ⇌ Nicotinate D-ribonucleoside + phosphate  (cytosol)
   Genes: IQC_RS0102365 or (WP_000224877.1 or WP_000084573.1)

12. L-aspartate oxidase, EC 1.4.3.16
   L-aspartate + O2 → Hydrogen peroxide + H+ + Iminoaspartate  (cytosol)
   Genes: 1038927.5.3401.peg

13. NAD Kinase, EC 2.7.1.23
   ATP + NAD+ → ADP + H+ + NADP+  (cytosol)

14. NADP phosphatase, EC 3.1.3.-, 3.1.3.1, 3.1.3.2
   H2O + NADP+ → NAD+ + phosphate  (cytosol)
   Genes: WP_001299673.1

15. nicotinamide-nucleotide adenylyltransferase, EC 2.7.7.1, 2.7.7.18
   ATP + H+ + NMN → NAD+ + Diphosphate  (cytosol)
   Genes: IQC_RS0102395 or IQC_RS0113275

16. NMN phosphatase, EC 3.1.3.2
   ADP + H+ + NMN → ATP + N-Ribosylnicotinamide  (cytosol)
   Genes: IQC_RS0102395 or IQC_RS0102560

17. Purine-Nucleoside Phosphorylase, EC 2.4.2.-, 2.4.2.1
   phosphate + N-Ribosylnicotinamide ⇌ H+ + Nicotinamide + alpha-D-Ribose 1-phosphate  (cytosol)
   Genes: IQC_RS0102365 or (WP_000224877.1 or WP_000084573.1)

18. nicotinamidase, EC 3.5.1.19
   H2O + Nicotinamide → Nicotinate + Ammonium  (cytosol)
   Genes: IQC_RS0126525

19. NAD(P) transhydrogenase (B-specific), EC 1.6.1.1
   NAD+ + NADPH ⇌ NADH + NADP+  (cytosol)
   Genes: (WP_001120810.1 or IQC_RS0114710) or IQC_RS0122560 or (WP_000014036.1 or IQC_RS0122555)

Genes: WP_001094498.1, IQC_RS0117125, 1038927.5.3401.peg, WP_001299673.1, 1038927.5.5236.peg, WP_000970109.1, WP_001297200.1, IQC_RS0121770, IQC_RS0102395, IQC_RS0113275, IQC_RS0102560, IQC_RS0126525, 1038927.5.2644.peg, WP_001193802.1, IQC_RS0104625, 1038927.5.591.peg, IQC_RS0102365, WP_000224877.1, WP_000084573.1, IQC_RS0111870, 1038927.5.2158.peg, WP_001120810.1, IQC_RS0114710, IQC_RS0122560, WP_000014036.1, IQC_RS0122555